Reactions with no subsystem in Merdimmobilis hominis
Subsystem of 1841867.273 (emmamglass/ProbioticsAndWomensHealth), a genome-scale metabolic model of Merdimmobilis hominis. It holds 73 reactions and 79 genes.
Identifiers like aph:APH_0551 are KEGG genes, often of other species, which seem to stand in for this genome's matching genes.

1. Pled (rxn26310_c), EC 2.7.7.65
   2 GTP <-> cdiGMP + 2 PPi + 2 H+  (cytosol)
   Genes: aph:APH_0551 or wsu:WS0414 or gba:J421_2715 or gca:Galf_0122 or pht:BLM14_10260 or elm:ELI_0159 or dti:Desti_1778 or actn:L083_7587 or kst:KSMBR1_1896 or tjr:TherJR_1765 or cpaf:C6V80_04745

2. Phosphodiesterase (Misleading) (rxn26073_c), EC 3.1.4.52
   H2O + cdiGMP <-> 5'-Phosphoguanylyl(3'->5')guanosine + H+  (cytosol)
   Genes: gxy:GLX_04210 or gxl:H845_1457

3. (FeFe)-hydrogenase (rxn35454_c), EC 1.12.7.2, 1.12.99.-
   2 H+ + 2 Reducedferredoxin <-> H2 + 2 Oxidizedferredoxin  (cytosol)
   Genes: dalk:DSCA_39340 or nth:Nther_0884

4. rxn41598_c, EC 1.18.6.2
   40 H2O + 40 ATP + N2 + 12 Reduced-ferredoxins <-> 40 ADP + 40 Phosphate + 2 NH3 + 26 H+ + 3 H2 + 12 Oxidized-ferredoxins  (cytosol)

5. NADH:(quinone-acceptor) oxidoreductase (rxn06429_c), EC 1.6.5.2
   Vitamin K + NADH + H+ <-> Reduced Vitamin K + NAD  (cytosol)
   Genes: bbp:BBPR_1114 or dat:HRM2_16600 or nth:Nther_0880 or pmy:Pmen_1688 or mtp:Mthe_1261

6. [enzyme]-S-sulfanylcysteine:tRNA-uridine sulfurtransferase(ATP-hydrolysing) (rxn14132_c), EC 2.8.1.4
   tRNA uridine + C15812 + ATP <-> tRNA containing s2U + C15811 + PPi + AMP  (cytosol)
   Genes: rxy:Rxyl_1354 or pdc:CDIF630_01434

7. UDP-N-acetyl-D-glucosamine:protein-O-beta-N-acetyl-D-glucosaminyl transferase (rxn16520_c), EC 2.4.1.255
   [Protein]-L-serine + UDP-N-acetylglucosamine <-> [Protein]-3-O-(N-acetyl-D-glucosaminyl)-L-serine + UDP  (cytosol)
   Genes: mgm:Mmc1_1802 or mrm:A7982_07195

8. Purine-Nucleoside:Phosphate Ribosyltransferase (rxn01684_c), EC 2.4.2.1
   Purine + Ribose 1-phosphate -> Nebularine + Phosphate  (cytosol)
   Genes: cbv:U729_2321 or ntr:B0W44_13505

9. Monocarboxylic acid amide amidohydrolase (rxn06522_c), EC 3.5.1.4
   Monocarboxylic acid amide + H2O <-> Carboxylic acid + NH3  (cytosol)
   Genes: lagg:B0E33_10030

10. ATP:N-acetyl-D-glucosamine 1-phosphotransferase (rxn15882_c), EC 2.7.1.162
   ATP + N-Acetyl-beta-D-glucosamine <-> 2-acetamido-2-deoxy-1-O-phosphonato-alpha-D-glucopyranose + ADP + H+  (cytosol)
   Genes: mro:MROS_1678 or hdi:HDIA_0030

11. 3'(2'),5'-BISPHOSPHATE-NUCLEOTIDASE-RXN (rxn32810_c), EC 3.1.3.7
   H2O + Adenosine 3-5-bisphosphate -> Phosphate + AMP  (cytosol)
   Genes: deu:DBW_1276 or bfm:BP422_15820 or oho:Oweho_1258 or ccel:CCDG5_2072 or kst:KSMBR1_2007 or dat:HRM2_10850

12. Hydrogen Sulfide Nadp Oxidoreductase (rxn31408_c)
   3 H2O + NADP + H2S <-> Sulfite + NADPH + 5 H+  (cytosol)
   Genes: rpc:RPC_0660 or ttm:Tthe_1594

13. O3-Acetyl-L-serine acetate-lyase (adding hydrogen sulfide) (rxn33241_c), EC 2.5.1.47, 2.5.1.49
   H2S2O3 + O-Acetyl-L-serine + trdrd <-> Acetate + H+ + Sulfite + L-Cysteine + trdox  (cytosol)
   Genes: tpi:TREPR_0229 or pfla:Pflav_073950

14. O-Succinylhomoserine (Thiol)-Lyase (rxn32907_c), EC 2.5.1.48
   L-Cysteine + O-Succinyl-L-homoserine -> Cystathionine + Succinate + H+  (cytosol)
   Genes: bfd:NCTC4823_03282

15. Protein biosynthesis (protein_rxn)
   0.25 L-Arginine + 0.5 L-Leucine + 0.5 L-Alanine + 0.5 L-Asparagine + 0.5 L-Aspartate + 0.05 L-Cysteine + 0.25 L-Glutamine + 0.5 L-Glutamate + 0.5 Glycine + 0.05 L-Histidine + 0.5 L-Isoleucine + 0.5 L-Lysine + 0.25 L-Methionine + 0.5 L-Phenylalanine + 0.25 L-Proline + 0.5 L-Serine + 0.5 L-Threonine + 0.05 L-Tryptophan + 0.25 L-Tyrosine + 0.5 L-Valine + H2O + 20 ATP -> Protein biosynthesis + 20 ADP + 20 Phosphate  (cytosol)

16. Biomass Reaction (biomass_GmNeg)
   0.4 Protein biosynthesis + 0.15 RNA transcription + 0.05 DNA replication + 0.05 Lipid + 0.2 Cofactor Pool + 20 H2O + 20 ATP -> Biomass + 20 ADP + 20 Phosphate  (cytosol)

17. N-Acetylmuramoyl-Ala amidohydrolase (rxn02875_c), EC 3.5.1.28
   N-Acetylmuramoyl-Ala + H2O <-> N-Acetyl-D-muramoate + L-Alanine  (cytosol)
   Genes: thep:DYI95_010535 or dfs:HGD76_09115 or eha:Ethha_0426 or ana:all4999 or rch:RUM_11340 or cbol:CGC65_22710 or esr:ES1_16340 or rus:RBI_II00189 or gfe:Gferi_09825

18. Dihydrolipoamide Dehydrogenase (rxn38078_c), EC 1.8.1.4
   Dihydrolipoamide + NAD <-> NADH + H+ + Lipoamide  (cytosol)
   Genes: capr:EQM14_04875

19. 3-Methyl-2-Oxobutanoate:Lipoamide Oxidoreductase(Decarboxylating And Acceptor-2-Methylpropanoylating) (rxn30541_c), EC 1.2.4.4
   Lipoamide + H+ + 3-Methyl-2-oxobutanoate -> S-(2-Methylpropionyl)-dihydrolipoamide + CO2  (cytosol)
   Genes: sta:STHERM_c19760

20. 2-oxoisovalerate dehydrogenase, putative / 3-methyl-2-oxobutanoate dehydrogenase, putative / branched-chain alpha-keto acid dehydrogenase E1 alpha subunit, putative (rxn31250_c), EC 1.2.4.4
   2-Oxo-3-methylvalerate + H+ + Lipoamide <-> S-(2-Methylbutanoyl)-dihydrolipoamide + CO2  (cytosol)
   Genes: sta:STHERM_c19760

21. AMP,sulfite:(acceptor) oxidoreductase (rxn13994_c), EC 1.8.99.2
   2 Cytochrome c3+ + AMP + Selenite <-> 2 Cytochrome c2+ + Adenylylselenate  (cytosol)
   Genes: ate:Athe_1192

22. ATP:adenylylsulfate 3'-phosphotransferase (rxn03372_c), EC 2.7.1.25
   Adenylylselenate + ATP <-> 3'-Phosphoadenylylselenate + ADP + H+  (cytosol)
   Genes: plh:VT85_20360 or sta:STHERM_c16170 or pmob:HG718_01310 or fer:FNB15_04195 or brj:BKD03_09870 or rpc:RPC_4017 or nde:NIDE0411 or rpe:RPE_1761

23. Fructokinase (rxn33497_c), EC 2.7.1.1, 2.7.1.4
   ATP + D-Fructose <-> ADP + H+ + D-fructose-6-phosphate  (cytosol)
   Genes: bhan:CGC63_02545

24. Fadh2:Nad+ Oxidoreductase (rxn08458_c), EC 1.5.1.37
   NADH + FAD + H+ <-> NAD + FADH2  (cytosol)
   Genes: reu:Reut_B5770

25. Reduced-Riboflavin:Nad+ Oxidoreductase (rxn08521_c), EC 1.5.1.30, 1.5.1.41
   NADH + 2 H+ + Riboflavin <-> Reduced riboflavin + NAD  (cytosol)
   Genes: reu:Reut_B5770

26. CTP:tRNA cytidylyltransferase (rxn16221_c), EC 2.7.7.72
   tRNA with a 3' cytidine + CTP <-> tRNA with a 3' CC + PPi + H+  (cytosol)
   Genes: ova:OBV_17870 or abut:Ami103574_07680

27. ATP:tRNA adenylyltransferase (rxn16223_c), EC 2.7.7.72
   tRNA with a 3' CC + ATP <-> tRNA with a 3' CCA end + PPi + H+  (cytosol)
   Genes: ova:OBV_17870 or abut:Ami103574_07680

28. tRNA-guanine:queuine tRNA-ribosyltransferase (rxn06485_c), EC 2.4.2.29
   Base Q + tRNA guanine <-> tRNA queuine + Guanine  (cytosol)
   Genes: rch:RUM_20450 or psf:PSE_3210

29. (5-L-Glutamyl)-Peptide:Se-Methylselenocysteine 5-Glutamyltransferase (rxn06817_c), EC 2.3.2.2
   Se-Methylselenocysteine + (5-L-Glutamyl)-peptide <-> 5-L-Glutamyl-Se-methylselenocysteine + Peptide  (cytosol)
   Genes: bagr:BA6348_25795

30. gamma-glutamyltranspeptidase family protein (rxn31675_c), EC 2.3.2.2
   Leukotriene C4 + H2O <-> LTD4 + 2-Aminoglutaric acid  (cytosol)
   Genes: bagr:BA6348_25795

31. Gamma Glutamyl Beta Aminopropiononitrile Amidohydrolase (rxn31443_c)
   2-Aminoglutaric acid + H+ + L-3-Cyanoalanine -> gamma-Glutamyl-3-aminopropiononitrile + H2O + CO2  (cytosol)
   Genes: bagr:BA6348_25795

32. UDP-glucose:ditrans,octacis-undecaprenyl-phosphate glucose phosphotransferase (rxn16485_c), EC 2.7.8.31
   (2Z,6Z,10Z,14Z,18Z,22Z,26Z,30Z,34E,38E)-3,7,11,15,19,23,27,31,35,39,43-undecamethyltetratetraconta-2,6,10,14,18,22,26,30,34,38,42-undecaen-1-yl phosphate + UDP-glucose <-> alpha-D-Glucopyranosyl-diphospho-ditrans,octacis-undecaprenol + UMP  (cytosol)
   Genes: hrr:HZS55_05840

33. dTDPglucose 4-epimerase (rxn32605_c), EC 5.1.3.2
   dTDPglucose <-> dTDP-galactose  (cytosol)
   Genes: rus:RBI_I00410

34. Geranylgeranyl Reductase (rxn31424_c)
   NADPH + 5 H+ + Geranylgeranyl diphosphate <-> NADP + Phytyl diphosphate  (cytosol)
   Genes: cthd:CDO33_10115

35. 2-Propyn-1-al:NAD+ oxidoreductase (rxn32956_c), EC 1.2.1.3
   2-Propyn-1-al + H2O + NAD <-> Propynoate + NADH + 2 H+  (cytosol)
   Genes: css:Cst_c21730

36. 3alpha,7alpha-Dihydroxy-5beta-cholestan-26-al:NAD+ oxidoreductase (rxn33557_c), EC 1.2.1.3
   3alpha,7alpha-Dihydroxy-5beta-cholestan-26-al + H2O + NAD <-> 3alpha,7alpha-Dihydroxy-5beta-cholestanate + NADH + 2 H+  (cytosol)
   Genes: css:Cst_c21730

37. Atp:L-Selenomethione S-Adenosyltransferase (rxn03264_c), EC 2.5.1.6
   H2O + ATP + Selenomethionine <-> Se-Adenosylselenomethionine + Phosphate + PPi + H+  (cytosol)
   Genes: ccha:ELD05_10645

38. (2S)-2-amino-4-deoxychorismate:FMN oxidoreductase (rxn16403_c), EC 1.3.99.24
   2-amino-2-deoxyisochorismic acid + FMN -> 2-Amino-3-[(1-carboxyethenyl)oxy]benzoate + H+ + FMNH2  (cytosol)
   Genes: sgb:WQO_33810

39. Se-Adenosylselenohomocysteine hydrolase (rxn03378_c), EC 3.3.1.1
   Se-Adenosylselenohomocysteine + H2O <-> Selenohomocysteine + Adenosine  (cytosol)
   Genes: stl:stu0293

40. Cyanoglycoside glucohydrolase (rxn32425_c), EC 3.2.1.21
   Cyanoglycoside + H2O <-> Cyanohydrin + D-Glucose  (cytosol)
   Genes: mfol:DXT68_14260

41. Methanol Hydrogen Peroxide Oxidoreductase (rxn31397_c), EC 1.11.1.21, 1.11.1.6, 1.11.1.7
   Methanol + H2O2 -> 2 H2O + Formaldehyde  (cytosol)
   Genes: cpas:Clopa_0741

42. diacylglycerol kinase (n-C16:0) (rxn34879_c), EC 2.7.1.107
   1,2-Diacyl-sn-glycerol dihexadecanoyl + ATP <-> 1,2-dihexadecanoyl-sn-glycerol 3-phosphate + ADP  (cytosol)

43. Phospholipase A1 (phosphatidate, n-C16:0) (periplasm) (rxn09126_c), EC 3.1.1.32
   H2O + 1,2-dihexadecanoyl-sn-glycerol 3-phosphate <-> Palmitate + 2-hexadecanoyl-sn-glycerol 3-phosphate + H+  (cytosol)

44. Lysophospholipase L2 (2-acylglycerophosphotidate, n-C16:0) (rxn08820_c), EC 3.1.1.5
   H2O + 2-hexadecanoyl-sn-glycerol 3-phosphate <-> 2 H+ + Glycerol-3-phosphate + Palmitate  (cytosol)

45. Lysophospholipase L2 (2-acylglycerophosphotidate, n-C18:0) (rxn08822_c), EC 3.1.1.5
   2-octadecanoyl-sn-glycerol 3-phosphate + H2O <-> ocdca + 2 H+ + Glycerol-3-phosphate  (cytosol)

46. Lysophospholipase L2 (2-acylglycerophosphotidate, n-C14:0) (rxn08818_c), EC 3.1.1.5
   2-tetradecanoyl-sn-glycerol 3-phosphate + H2O <-> Myristic acid + 2 H+ + Glycerol-3-phosphate  (cytosol)

47. Phosphatidylglycerol synthase (n-C14:0) (rxn09109_c), EC 2.7.8.5
   CDP-1,2-ditetradecanoylglycerol + Glycerol-3-phosphate <-> Phosphatidylglycerophosphate ditetradecanoyl + CMP  (cytosol)

48. Lipid composition (lipid_rxn)
   0.005 Phosphatidylglycerophosphate dihexadecanoyl + 0.005 Diglucosyl-1,2 dipalmitoylglycerol + 0.005 Phosphatidylglycerophosphate ditetradecanoyl + 0.005 Phosphatidylglycerol dioctadecanoyl + 0.005 Diglucosyl-1,2 dimyristoylglycerol + 0.005 Monoglucosyl-1,2 dipalmitoylglycerol + 0.005 Monoglucosyl-1,2 dimyristoylglycerol -> Lipid  (cytosol)

49. Phosphatidylglycerol synthase (n-C16:0) (rxn09111_c), EC 2.7.8.5
   Glycerol-3-phosphate + CDP-1,2-dihexadecanoylglycerol <-> CMP + Phosphatidylglycerophosphate dihexadecanoyl  (cytosol)

50. Phospholipase A1 (phosphatidate, n-C14:0) (periplasm) (rxn09124_c), EC 3.1.1.32
   H2O + 1,2-ditetradecanoyl-sn-glycerol 3-phosphate <-> H+ + Myristic acid + 2-tetradecanoyl-sn-glycerol 3-phosphate  (cytosol)

51. Phospholipase A1 (phosphatidate, n-C18:0) (periplasm) (rxn09128_c), EC 3.1.1.32
   H2O + 1,2-dioctadecanoyl-sn-glycerol 3-phosphate <-> H+ + ocdca + 2-octadecanoyl-sn-glycerol 3-phosphate  (cytosol)

52. CDP-Diacylglycerol pyrophostatase (n-C16:0) (rxn08202_c), EC 3.6.1.26
   CDP-1,2-dihexadecanoylglycerol + H2O <-> CMP + H+ + 1,2-dihexadecanoyl-sn-glycerol 3-phosphate  (cytosol)

53. diacylglycerol kinase (n-C14:0) (rxn08295_c), EC 2.7.1.107
   1,2-Diacyl-sn-glycerol ditetradecanoyl + ATP <-> 1,2-ditetradecanoyl-sn-glycerol 3-phosphate + ADP  (cytosol)

54. CDP-Diacylglycerol pyrophostatase (n-C14:0) (rxn08200_c), EC 3.6.1.26
   CDP-1,2-ditetradecanoylglycerol + H2O <-> CMP + H+ + 1,2-ditetradecanoyl-sn-glycerol 3-phosphate  (cytosol)

55. Sodium Pump (rxn18910_c), EC 3.6.3.9, 7.2.2.l
   2 K+ [extracellular] + H2O [extracellular] + ATP [cytosol] + 3 Na+ [extracellular] <-> ADP [cytosol] + Phosphate [cytosol] + H+ [cytosol] + 2 K+ [cytosol] + 3 Na+ [cytosol]

56. palmitoyl-UDP-glucosyltransferase (monoglucosyl) (rxn10280_c)
   UDP-glucose + 1,2-Diacyl-sn-glycerol dihexadecanoyl <-> Monoglucosyl-1,2 dipalmitoylglycerol + UDP  (cytosol)

57. palmitoyl-UDP-glucosyltransferase (diglucosyl) (rxn10271_c)
   UDP-glucose + Monoglucosyl-1,2 dipalmitoylglycerol <-> UDP + Diglucosyl-1,2 dipalmitoylglycerol  (cytosol)

58. myristoyl-UDP-glucosyltransferase (monoglucosyl) (rxn10281_c)
   UDP-glucose + 1,2-Diacyl-sn-glycerol ditetradecanoyl <-> UDP + Monoglucosyl-1,2 dimyristoylglycerol  (cytosol)

59. myristoyl-UDP-glucosyltransferase (diglucosyl) (rxn10272_c)
   Monoglucosyl-1,2 dimyristoylglycerol + UDP-glucose <-> Diglucosyl-1,2 dimyristoylglycerol + UDP  (cytosol)

60. rxn40643_c, EC 1.14.14.47
   4 O2 + 2 L-Arginine + 4 H+ + 3 Reduced-flavodoxins <-> 2 NO + 4 H2O + 2 Citrulline + 3 Oxidized-flavodoxins  (cytosol)

61. DNA replication (dna_rxn)
   dATP + 0.5 dCTP + TTP + 0.5 dGTP + 4 ATP + H2O -> DNA replication + 4 ADP + 4 Phosphate + PPi  (cytosol)

62. Lumped Isoleucine Synthesis (rxn33937_c), EC 1.1.1.86, 4.2.1.9
   NADPH + H+ + 2-Aceto-2-hydroxybutanoate <-> H2O + NADP + 3MOP  (cytosol)

63. RNA transcription (rna_rxn)
   0.5 CTP + 0.5 UTP + 2 ATP + 0.5 GTP + H2O -> RNA transcription + 2 ADP + 2 Phosphate + PPi  (cytosol)

64. Acetyl-Coa Carboxylase (Biotin-Dependent) (rxn34705_c), EC 6.4.1.2
   Carboxybiotin-carboxyl-carrier protein + Acetyl-CoA <-> Malonyl-CoA + Holo-[carboxylase]  (cytosol)
   Genes: rch:RUM_23510 or ccel:CCDG5_1579

65. b-ketoacyl synthetase (n-C18:1) (rxn10030_c)
   15 NADPH + Acetyl-CoA + 22 H+ + 8 Malonyl-CoA <-> octadecenoate + 7 H2O + 15 NADP + 9 CoA + 8 CO2  (cytosol)

66. Fatty acid oxidation (octadecenoate) (rxn10643_c)
   8 H2O + ATP + 8 NAD + 9 CoA + 7 FAD + octadecenoate <-> 8 NADH + PPi + AMP + 9 Acetyl-CoA + 9 H+ + 7 FADH2  (cytosol)

67. Cofactor Pool (cofactor_rxn)
   0.005 ABEE + 0.005 Mn2+ + 0.005 Ca2+ + 0.005 K+ + 0.005 BIOT + 0.005 PAN + 0.005 Pyridoxol + 0.005 Folate + 0.005 Nicotinamide + 0.005 Riboflavin + 0.005 Thiamin + 0.005 Co2+ + 0.005 Mg + 0.005 Na+ + 0.005 Fe2+ + 0.005 Cl- + 0.005 Acetyl-CoA + 0.0005 CoA + 0.0005 FAD + 0.005 NAD + 0.005 NADH + 0.005 NADP + 0.005 NADPH + 0.005 ATP + 0.005 ADP + 0.5 Phosphate + 0.005 PPi + 0.005 GTP + 0.005 GDP -> Cofactor Pool  (cytosol)

68. Fatty acid oxidation (octadecanoate) (rxn10106_c)
   8 NADH + PPi + AMP + 9 Acetyl-CoA + 9 H+ + 8 FADH2 -> 8 H2O + ATP + 8 NAD + 9 CoA + 8 FAD + ocdca  (cytosol)

69. Fatty acid oxidation (tetradecanoate) (rxn10105_c)
   6 NADH + PPi + AMP + 7 Acetyl-CoA + 7 H+ + 6 FADH2 -> 6 H2O + ATP + 6 NAD + 7 CoA + 6 FAD + Myristic acid  (cytosol)

70. Fatty acid oxidation (n-C16:0) (rxn10104_c)
   7 NADH + PPi + AMP + 8 Acetyl-CoA + 8 H+ + 7 FADH2 -> 7 H2O + ATP + 7 NAD + 8 CoA + 7 FAD + Palmitate  (cytosol)

71. biotin carboxylase (rxn34708_c), EC 6.3.4.14
   ATP + H2CO3 + Holo-[carboxylase] <-> ADP + Phosphate + H+ + Carboxybiotin-carboxyl-carrier protein  (cytosol)
   Genes: ccel:CCDG5_1578

72. cardiolipin synthase (periplasmic, n-C18:0) (rxn08231_c)
   2 Phosphatidylglycerol dioctadecanoyl <-> cardiolipin tetraoctadecanoyl + Glycerol  (cytosol)

73. cardiolipin hydrolase (periplasm, n-C18:0) (rxn08224_c)
   cardiolipin tetraoctadecanoyl + H2O <-> 1,2-dioctadecanoyl-sn-glycerol 3-phosphate + Phosphatidylglycerol dioctadecanoyl  (cytosol)

Genes: aph:APH_0551, wsu:WS0414, gba:J421_2715, gca:Galf_0122, pht:BLM14_10260, elm:ELI_0159, dti:Desti_1778, actn:L083_7587, kst:KSMBR1_1896, tjr:TherJR_1765, cpaf:C6V80_04745, plh:VT85_20360, sta:STHERM_c16170, pmob:HG718_01310, fer:FNB15_04195, brj:BKD03_09870, rpc:RPC_4017, nde:NIDE0411, rpe:RPE_1761, bfd:NCTC4823_03282, dalk:DSCA_39340, nth:Nther_0884, bbp:BBPR_1114, dat:HRM2_16600, nth:Nther_0880, pmy:Pmen_1688, mtp:Mthe_1261, sta:STHERM_c19760, rxy:Rxyl_1354, pdc:CDIF630_01434, mgm:Mmc1_1802, mrm:A7982_07195, cbv:U729_2321, ntr:B0W44_13505, lagg:B0E33_10030, rch:RUM_23510, ccel:CCDG5_1579, mro:MROS_1678, hdi:HDIA_0030, deu:DBW_1276, bfm:BP422_15820, oho:Oweho_1258, ccel:CCDG5_2072, kst:KSMBR1_2007, dat:HRM2_10850, gxy:GLX_04210, gxl:H845_1457, rpc:RPC_0660, ttm:Tthe_1594, thep:DYI95_010535, dfs:HGD76_09115, eha:Ethha_0426, ana:all4999, rch:RUM_11340, cbol:CGC65_22710, esr:ES1_16340, rus:RBI_II00189, gfe:Gferi_09825, capr:EQM14_04875, tpi:TREPR_0229, pfla:Pflav_073950, ate:Athe_1192, bhan:CGC63_02545, reu:Reut_B5770, ova:OBV_17870, abut:Ami103574_07680, rch:RUM_20450, psf:PSE_3210, ccel:CCDG5_1578, bagr:BA6348_25795, hrr:HZS55_05840, rus:RBI_I00410, cthd:CDO33_10115, css:Cst_c21730, ccha:ELD05_10645, sgb:WQO_33810, stl:stu0293, mfol:DXT68_14260, cpas:Clopa_0741